Cardiolipin Biosynthesis CL(12:0/i-13:0/i-15:0/i-22:0) (SMP0267817)

Organism: Mus musculus
Category: Metabolite Pathway / Metabolic

Description:
Cardiolipin (CL) is an important component of the inner mitochondrial membrane where it constitutes about 20% of the total lipid composition. It is essential for the optimal function of numerous enzymes that are involved in mitochondrial energy metabolism (Wikipedia). Cardiolipin biosynthesis occurs mainly in the mitochondria, but there also exists an alternative synthesis route for CDP-diacylglycerol that takes place in the endoplasmic reticulum. This second route may supplement this pathway. All membrane-localized enzymes are coloured dark green in the image. First, dihydroxyacetone phosphate (or glycerone phosphate) from glycolysis is used by the cytosolic enzyme glycerol-3-phosphate dehydrogenase [NAD(+)] to synthesize sn-glycerol 3-phosphate. Second, the mitochondrial outer membrane enzyme glycerol-3-phosphate acyltransferase esterifies an acyl-group to the sn-1 position of sn-glycerol 3-phosphate to form 1-acyl-sn-glycerol 3-phosphate (lysophosphatidic acid or LPA). Third, the enzyme 1-acyl-sn-glycerol-3-phosphate acyltransferase converts LPA into phosphatidic acid (PA or 1,2-diacyl-sn-glycerol 3-phosphate) by esterifying an acyl-group to the sn-2 position of the glycerol backbone. PA is then transferred to the inner mitochondrial membrane to continue cardiolipin synthesis. Fourth, magnesium-dependent phosphatidate cytidylyltransferase catalyzes the conversion of PA into CDP-diacylglycerol. Fifth, CDP-diacylglycerol--glycerol-3-phosphate 3-phosphatidyltransferase synthesizes phosphatidylglycerophosphate (PGP). Sixth, phosphatidylglycerophosphatase and protein-tyrosine phosphatase dephosphorylates PGP to form phosphatidylglycerol (PG). Last, cardiolipin synthase catalyzes the synthesis of cardiolipin by transferring a phosphatidyl group from a second CDP-diacylglycerol to PG. It requires a divalent metal cation cofactor.

References:
PMID 3027100, PMID 3755721, PMID 3015943, PMID 1721057, PMID 16682971, PMID 16141072